Glycolysis / Gluconeogenesis in an organism or community that the file does not name
Subsystem of GCF_964243965.1 (pascalaldo/bigg_models_data), a genome-scale metabolic model of an organism or community that the file does not name. It holds 25 reactions and 39 genes.
The model file names no subsystems; reactions are grouped by the subsystem or pathway that their identifiers have in BiGG, VMH, KEGG or MetaCyc, so a group may be only a fragment of its pathway.

1. 6-phospho-beta-glucosidase, EC 3.2.1.86
   H2O + Salicin 6-phosphate ⇌ 2-(Hydroxymethyl)phenol + D-Glucose 6-phosphate  (cytosol)
   Genes: CLOINNGCF_964243965_11470

2. Glucose-6-phosphate phosphatase, EC 3.1.3.58, 3.1.3.9
   D-Glucose 6-phosphate + H2O → D-Glucose + Phosphate  (cytosol)
   Genes: CLOINNGCF_964243965_05740 or CLOINNGCF_964243965_08870 or CLOINNGCF_964243965_16295 or CLOINNGCF_964243965_18735

3. Aldose 1-epimerase (glucose)
   D-Glucose (glc__bD_c) ⇌ D-Glucose (glc__D_c)  (cytosol)
   Genes: CLOINNGCF_964243965_12375

4. GalMr_2
   Alpha D-glucose ⇌ D-Glucose  (cytosol)
   Genes: CLOINNGCF_964243965_07525

5. Hexokinase (D-glucose:ATP), EC 2.7.1.1, 2.7.1.2
   ATP + D-Glucose → ADP + D-Glucose 6-phosphate + H+  (cytosol)
   Genes: CLOINNGCF_964243965_05805 or CLOINNGCF_964243965_20040

6. Glucose-6-phosphate isomerase, EC 5.3.1.9
   D-Glucose 6-phosphate ⇌ D-Fructose 6-phosphate  (cytosol)
   Genes: CLOINNGCF_964243965_08745 or CLOINNGCF_964243965_12560

7. Glucose 6 phosphate isomerase, EC 5.3.1.9
   Beta D glucose 6 phosphate ⇌ D-Fructose 6-phosphate  (cytosol)
   Genes: CLOINNGCF_964243965_08745

8. Phosphofructokinase, EC 2.7.1.11
   ATP + D-Fructose 6-phosphate → ADP + D-Fructose 1,6-bisphosphate + H+  (cytosol)
   Genes: CLOINNGCF_964243965_05870 or CLOINNGCF_964243965_06620

9. Fructose-bisphosphate aldolase, EC 4.1.2.13
   D-Fructose 1,6-bisphosphate ⇌ Dihydroxyacetone phosphate + Glyceraldehyde 3-phosphate  (cytosol)
   Genes: CLOINNGCF_964243965_11750 or CLOINNGCF_964243965_12030 or CLOINNGCF_964243965_12190 or CLOINNGCF_964243965_14030 or CLOINNGCF_964243965_15010 or CLOINNGCF_964243965_15065 or CLOINNGCF_964243965_15400 or CLOINNGCF_964243965_16825

10. Triose-phosphate isomerase, EC 5.3.1.1
   Dihydroxyacetone phosphate ⇌ Glyceraldehyde 3-phosphate  (cytosol)
   Genes: CLOINNGCF_964243965_15265 or CLOINNGCF_964243965_15270

11. Glyceraldehyde-3-phosphate dehydrogenase, EC 1.2.1.12, 1.2.1.59
   Glyceraldehyde 3-phosphate + NAD+ + Phosphate ⇌ 3-Phospho-D-glyceroyl phosphate + H+ + NADH  (cytosol)
   Genes: CLOINNGCF_964243965_00430

12. Glyceraldehyde-3-phosphate dehydrogenase (NAD(P)+) (phosphorylating), EC 1.2.1.13, 1.2.1.59
   3-Phospho-D-glyceroyl phosphate + H+ + NADPH → Glyceraldehyde 3-phosphate + NADP+ + Phosphate  (cytosol)
   Genes: CLOINNGCF_964243965_00430

13. Phosphoglycerate kinase, EC 2.7.2.3
   3-Phospho-D-glycerate + ATP ⇌ 3-Phospho-D-glyceroyl phosphate + ADP  (cytosol)
   Genes: CLOINNGCF_964243965_15270

14. Fructose-bisphosphatase, EC 3.1.3.11
   D-Fructose 1,6-bisphosphate + H2O → D-Fructose 6-phosphate + Phosphate  (cytosol)
   Genes: CLOINNGCF_964243965_07550

15. Glucose-6-phosphateisomerase,glycosome
   Alpha-D-glucose 6 phosphate ⇌ D-Fructose 6-phosphate  (cytosol)
   Genes: CLOINNGCF_964243965_08745

16. Enolase, EC 4.2.1.11
   D-Glycerate 2-phosphate ⇌ H2O + Phosphoenolpyruvate  (cytosol)
   Genes: CLOINNGCF_964243965_00370

17. Pyruvate kinase, EC 2.7.1.40
   ADP + H+ + Phosphoenolpyruvate → ATP + Pyruvate  (cytosol)
   Genes: CLOINNGCF_964243965_04215 or CLOINNGCF_964243965_05865

18. L-lactate dehydrogenase, EC 1.1.1.27
   L-Lactate + NAD+ ⇌ H+ + NADH + Pyruvate  (cytosol)
   Genes: CLOINNGCF_964243965_09945

19. Pyruvate-ferredoxin oxidoreductase, EC 1.2.7.1, 1.2.7.11
   CoA + 2 Oxidized ferredoxin + Pyruvate → Acetyl-CoA + CO2 + 2 Reduced ferredoxin + H+  (cytosol)
   Genes: CLOINNGCF_964243965_07650

20. Glucose-1-phosphatase, EC 3.1.3.10
   D-Glucose 1-phosphate + H2O → D-Glucose + Phosphate  (cytosol)
   Genes: CLOINNGCF_964243965_07550 or CLOINNGCF_964243965_09155 or CLOINNGCF_964243965_18735

21. Glucose-1-phosphate adenylyltransferase, EC 2.7.7.27
   ATP + D-Glucose 1-phosphate + H+ → ADPglucose + Diphosphate  (cytosol)
   Genes: CLOINNGCF_964243965_08170 or CLOINNGCF_964243965_15545 or CLOINNGCF_964243965_15550 or (CLOINNGCF_964243965_15545 and CLOINNGCF_964243965_15550)

22. Glucokinase/hexokinase (glc-A)
   ATP + Alpha D-glucose → ADP + Alpha-D-glucose 6 phosphate + H+  (cytosol)
   Genes: CLOINNGCF_964243965_20040

23. Phosphoglycerate mutase, EC 5.4.2.1, 5.4.2.11, 5.4.2.12
   D-Glycerate 2-phosphate ⇌ 3-Phospho-D-glycerate  (cytosol)
   Genes: CLOINNGCF_964243965_06380 or CLOINNGCF_964243965_08875 or CLOINNGCF_964243965_12145 or CLOINNGCF_964243965_16535

24. 1,4-alpha-glucan branching enzyme (glycogen -> bglycogen), EC 2.4.1.18
   Glycogen C6H10O5 → Branching glycogen  (cytosol)
   Genes: CLOINNGCF_964243965_00720

25. Glycogen debranching enzyme (bglycogen -> glycogen), EC 2.4.1.18
   Branching glycogen → Glycogen C6H10O5  (cytosol)